MD3 (SystemsBioinformatics/pub-data): Amino Acid Metabolism
Organism: Lactiplantibacillus plantarum WCFS1
33 reactions and 28 genes.

- 3-Methyl-2-oxobutanoate + Coenzyme A + Nicotinamide adenine dinucleotide => CO2 + Isobutyryl-CoA + Nicotinamide adenine dinucleotide - reduced in the cytosol. 2-oxoisovalerate dehydrogenase (acylating; 3-methyl-2-oxobutanoate) (EC 1.2.1.25), encoded by lp_2153 [lp_2153_LLMG_RS00400] and lp_2154 [lp_2154_LLMG_RS00405] and lp_2152 [lp_2152_LLMG_RS00395]. KEGG R01210; MetaNetX MNXR102173. Closed in the default model.
- Isobutyryl-CoA + Phosphate => Coenzyme A + Isobutyryl phosphate in the cytosol. Isobutyryl phosphotransacetylase, encoded by lp_0807 [lp_0807_LLMG_RS03945].
- (S)-3-Methyl-2-oxopentanoate + H+ + Nicotinamide adenine dinucleotide - reduced <=> 2 hydroxy 3 methyl pentanoate + Nicotinamide adenine dinucleotide in the cytosol. 2 hydroxy 3 methylpentanoate dehydrogenase, encoded by lp_2788 [lp_2788_LLMG_RS05745].
- 2-Oxoglutarate + L-Cysteine + H+ <=> L-Glutamate + Mercaptopyruvate in the cytosol. Aspartate transaminase, encoded by lp_1739 [lp_1739_LLMG_RS10105].
- 4-Hydroxy-L-glutamate + 2-Oxoglutarate <=> D 4 Hydroxy 2 oxoglutarate + L-Glutamate in the cytosol. Aspartate transaminase, encoded by lp_1739 [lp_1739_LLMG_RS10105].
- 2-Oxoglutarate + L-Leucine <=> 4-Methyl-2-oxopentanoate + L-Glutamate in the cytosol. Leucine transaminase (EC 2.6.1.42, 2.6.1.6, 2.6.1.67), encoded by lp_2390 [lp_2390_LLMG_RS05980]. KEGG R01090; MetaNetX MNXR96229.
- 4-Methyl-2-oxopentanoate + Coenzyme A + Nicotinamide adenine dinucleotide => CO2 + Isovaleryl-CoA + Nicotinamide adenine dinucleotide - reduced in the cytosol. 2-oxoisovalerate dehydrogenase (acylating; 4-methyl-2-oxopentaoate) (EC 1.2.1.-, 1.2.1.25), encoded by lp_2153 [lp_2153_LLMG_RS00400] and lp_2154 [lp_2154_LLMG_RS00405] and lp_2152 [lp_2152_LLMG_RS00395]. KEGG R01651; MetaNetX MNXR102172. Closed in the default model.
- Isovaleryl-CoA + Phosphate => Coenzyme A + Isovaleryl phosphate in the cytosol. Isovaleryl coa phosphotransacetylation, encoded by lp_0807 [lp_0807_LLMG_RS03945].
- 4-Methyl-2-oxopentanoate + H+ + Nicotinamide adenine dinucleotide - reduced <=> L 2 hydroxyisocaproate + Nicotinamide adenine dinucleotide in the cytosol. L 2 hydroxyisocaproate dehydrogenase, encoded by lp_2788 [lp_2788_LLMG_RS05745].
- 2-Oxoglutarate + L-Tyrosine <=> 3-(4-Hydroxyphenyl)pyruvate + L-Glutamate in the cytosol. Tyrosine transaminase (EC 2.6.1.1, 2.6.1.5, 2.6.1.57, 2.6.1.9), encoded by lp_1739 [lp_1739_LLMG_RS10105] or lp_1280 [lp_1280_LLMG_RS00370]. KEGG R00734; MetaNetX MNXR105000.
- 2-Oxoglutarate + L-Phenylalanine <=> L-Glutamate + Phenylpyruvate in the cytosol. Phenylalanine transaminase (EC 2.6.1.1, 2.6.1.42, 2.6.1.5, 2.6.1.57, 2.6.1.58, 2.6.1.9), encoded by lp_1739 [lp_1739_LLMG_RS10105] or lp_1280 [lp_1280_LLMG_RS00370]. KEGG R00694; MetaNetX MNXR102631.
- ATP + L-Glutamate => ADP + L-Glutamate 5-phosphate in the cytosol. Glutamate 5-kinase (EC 2.7.2.11), encoded by lp_0016 [lp_0016_LLMG_RS04525]. KEGG R00239; MetaNetX MNXR100277.
- Indole + L-Serine => H2O + L-Tryptophan in the cytosol. Tryptophan synthase (indole) (EC 4.2.1.122, 4.2.1.20), encoded by lp_1657 [lp_1657_LLMG_RS05280]. KEGG R00674; MetaNetX MNXR104946.
- ATP + TRNA(Trp) + L-Tryptophan => AMP + H+ + Diphosphate + L-Tryptophanyl-tRNA(Trp) in the cytosol. Tryptophanyl tRNA synthetase, encoded by lp_0434 [lp_0434_LLMG_RS00430].
- ATP + Shikimate => ADP + H+ + Shikimate 5-phosphate in the cytosol. Shikimate kinase (EC 2.7.1.71), encoded by lp_2033 [lp_2033_LLMG_RS09635]. KEGG R02412; MetaNetX MNXR104379.
- 2-Dehydro-3-deoxy-D-arabino-heptonate 7-phosphate => 3-Dehydroquinate + Phosphate in the cytosol. 3-dehydroquinate synthase (EC 4.2.3.4), encoded by lp_1086 [lp_1086_LLMG_RS09700]. KEGG R03083; MetaNetX MNXR97447.
- L-Serine => Ammonium + Pyruvate in the cytosol. L-serine deaminase (EC 4.3.1.15, 4.3.1.17, 4.3.1.19), encoded by lp_0505 [lp_0505_LLMG_RS08710] and lp_0506 [lp_0506_LLMG_RS08705]. KEGG R00220, R00223; MetaNetX MNXR104339.
- H2O + O-Phospho-L-homoserine => Phosphate + L-Threonine in the cytosol. Threonine synthase (EC 4.2.3.1), encoded by lp_2758 [lp_2758_LLMG_RS11965]. KEGG R01466; MetaNetX MNXR104846.
- ATP + L-Threonine + TRNA(Thr) => AMP + H+ + Diphosphate + L-Threonyl-tRNA(Thr) in the cytosol. Threonyl tRNA synthetase, encoded by lp_1514 [lp_1514_LLMG_RS10900].
- L-Threonine <=> Acetaldehyde + Glycine in the cytosol. Threonine aldolase (EC 4.1.2.48, 4.1.2.5), encoded by lp_2375 [lp_2375_LLMG_RS02930]. KEGG R00751; MetaNetX MNXR104833.
- ATP + TRNA(Tyr) + L-Tyrosine => AMP + H+ + Diphosphate + L-Tyrosyl-tRNA(Tyr) in the cytosol. Tyrosyl tRNA synthetase, encoded by lp_2807 [lp_2807_LLMG_RS02055].
- L-Alanine [extracellular space] + H+ [extracellular space] <=> L-Alanine [cytosol] + H+ [cytosol]. L alanine reversible transport via proton symport, encoded by lp_3339 [lp_3339_LLMG_RS01925]. MetaNetX MNXR95704.
- Acetyl-CoA + L-Homoserine <=> O Acetyl L homoserine + Coenzyme A in the cytosol. Homoserine O trans acetylase (EC 2.3.1.31), encoded by lp_2536 [lp_2536_CLJU_RS03265]. KEGG R01776; MetaNetX MNXR100736.
- ATP + H2O + L-Methionine => S-Adenosyl-L-methionine + Phosphate + Diphosphate in the cytosol. Methionine adenosyltransferase (EC 2.5.1.6), encoded by lp_1301 [lp_1301_LLMG_RS10795]. KEGG R00177; MetaNetX MNXR101407.
- (S)-3-Methyl-2-oxopentanoate + Coenzyme A + Nicotinamide adenine dinucleotide => 2-Methylbutanoyl-CoA + CO2 + Nicotinamide adenine dinucleotide - reduced in the cytosol. 2-oxoisovalerate dehydrogenase (acylating; 3-methyl-2-oxopentanoate) (EC 1.2.1.-, 1.2.1.25), encoded by lp_2153 [lp_2153_LLMG_RS00400] and lp_2154 [lp_2154_LLMG_RS00405] and lp_2152 [lp_2152_LLMG_RS00395]. MetaNetX MNXR102174. Closed in the default model.
- 2-Methylbutanoyl-CoA + Phosphate => 2 methylbutanoyl p + Coenzyme A in the cytosol. 2 oxobutanoyl coa phosphotransacetylation, encoded by lp_0807 [lp_0807_LLMG_RS03945].
- 3-Methyl-2-oxobutanoate + H+ + Nicotinamide adenine dinucleotide - reduced <=> 2 hydroxy 3 methyl butanoate + Nicotinamide adenine dinucleotide in the cytosol. 2 hydroxy 3 methylbutanoate dehydrogenase, encoded by lp_2788 [lp_2788_LLMG_RS05745].
- Chorismate + L-Glutamine => Anthranilate + L-Glutamate + H+ + Pyruvate in the cytosol. Anthranilate synthase (EC 4.1.3.27), encoded by lp_1652 [lp_1652_LLMG_RS05235]. KEGG R00986; MetaNetX MNXR95843.
- Anthranilate + 5-Phospho-alpha-D-ribose 1-diphosphate => Diphosphate + N-(5-Phospho-D-ribosyl)anthranilate in the cytosol. Anthranilate phosphoribosyltransferase (EC 2.4.2.18), encoded by lp_1654 [lp_1654_LLMG_RS05245]. KEGG R01073; MetaNetX MNXR95842.
- N-(5-Phospho-D-ribosyl)anthranilate <=> 1-(2-Carboxyphenylamino)-1-deoxy-D-ribulose 5-phosphate in the cytosol. Phosphoribosylanthranilate isomerase (irreversible) (EC 5.3.1.24), encoded by lp_1656 [lp_1656_LLMG_RS05270]. KEGG R03509; MetaNetX MNXR103156.
- 1-(2-Carboxyphenylamino)-1-deoxy-D-ribulose 5-phosphate + H+ => C'-(3-Indolyl)-glycerol 3-phosphate + CO2 + H2O in the cytosol. Indole-3-glycerol-phosphate synthase (EC 4.1.1.48), encoded by lp_1655 [lp_1655_LLMG_RS05265]. KEGG R03508; MetaNetX MNXR100814.
- C'-(3-Indolyl)-glycerol 3-phosphate + L-Serine => Glyceraldehyde 3-phosphate + H2O + L-Tryptophan in the cytosol. Tryptophan synthase (indoleglycerol phosphate) (EC 4.2.1.20), encoded by lp_1658 [lp_1658_CLJU_RS07905]. KEGG R02722; MetaNetX MNXR104343.
- ATP + L-Leucine + TRNA(Leu) => AMP + H+ + L-Leucyl-tRNA(Leu) + Diphosphate in the cytosol. Leucyl tRNA synthetase, encoded by lp_1316 [lp_1316_LLMG_RS08750].